A KEGG organism pathway
Organism: Bacillus sp. 1NLA3E (Prokaryotes > Bacteria > Bacilli > Bacillus) (part 1 of 2)
Derived from the reference map by orthology, which does not show that the pathway is active here.

## Reaction sequence 1 (genes listed for only part of it)
1. Catechol <=> 2-Hydroxymuconate semialdehyde. Catechol + Oxygen <=> 2-Hydroxymuconate semialdehyde (R00816, EC 1.13.11.2). Catalysed by catechol 2,3-dioxygenase: B1NLA3E_08420, B1NLA3E_09260.
2. 2-Hydroxymuconate semialdehyde <=> 2-Hydroxymuconate. 2-Hydroxymuconate semialdehyde + NAD+ + H2O <=> 2-Hydroxymuconate + NADH + H+ (R02762, EC 1.2.1.85). Catalysed by aminomuconate-semialdehyde/2-hydroxymuconate-6-semialdehyde dehydrogenase: B1NLA3E_08450, B1NLA3E_09290.
3. 2-Hydroxymuconate <=> gamma-Oxalocrotonate (R03966, EC 5.3.2.6). Catalysed by 4-oxalocrotonate tautomerase: B1NLA3E_08445, B1NLA3E_09305, B1NLA3E_13495, B1NLA3E_13560, B1NLA3E_14310, B1NLA3E_21730.
4. gamma-Oxalocrotonate <=> 2-Hydroxy-2,4-pentadienoate. gamma-Oxalocrotonate <=> 2-Hydroxy-2,4-pentadienoate + CO2 (R02602, EC 4.1.1.77). Catalysed by 2-oxo-3-hexenedioate decarboxylase: B1NLA3E_08440, B1NLA3E_09300.
Alternative to steps 2-4: 2-Hydroxymuconate semialdehyde <=> 2-Hydroxy-2,4-pentadienoate. 2-Hydroxy-2,4-pentadienoate + Formate <=> 2-Hydroxymuconate semialdehyde + H2O (R02604, EC 3.7.1.9). Catalysed by 2-hydroxymuconate-semialdehyde hydrolase: B1NLA3E_01490, B1NLA3E_14010.
5. 2-Hydroxy-2,4-pentadienoate <=> 4-Hydroxy-2-oxopentanoate. 2-Hydroxy-2,4-pentadienoate + H2O <=> 4-Hydroxy-2-oxopentanoate (R02601, EC 4.2.1.80). Catalysed by 2-keto-4-pentenoate hydratase: B1NLA3E_08425, B1NLA3E_09295, B1NLA3E_13980.
6. 4-Hydroxy-2-oxopentanoate <=> Pyruvate + Acetaldehyde. Acetaldehyde + Pyruvate <=> 4-Hydroxy-2-oxopentanoate (R00750, EC 4.1.3.39). Catalysed by 4-hydroxy 2-oxovalerate aldolase: B1NLA3E_08435, B1NLA3E_09195, B1NLA3E_11305, B1NLA3E_13970.
7. Acetaldehyde <=> Acetyl-CoA. Acetaldehyde + CoA + NAD+ <=> Acetyl-CoA + NADH + H+ (R00228, EC 1.2.1.10). Catalysed by acetaldehyde dehydrogenase / alcohol dehydrogenase: B1NLA3E_07135, B1NLA3E_09900; acetaldehyde/propanal dehydrogenase: B1NLA3E_08430, B1NLA3E_09190, B1NLA3E_13975.
8. New starting compound: 4-Methylcatechol <=> 2-Hydroxy-5-methyl-cis,cis-muconic semialdehyde. 4-Methylcatechol + Oxygen <=> 2-Hydroxy-5-methyl-cis,cis-muconic semialdehyde (R05295, EC 1.13.11.2). Catalysed by catechol 2,3-dioxygenase: B1NLA3E_08420, B1NLA3E_09260.
9. 2-Hydroxy-5-methyl-cis,cis-muconic semialdehyde <=> 2-Hydroxy-5-methyl-cis,cis-muconate. 2-Hydroxy-5-methyl-cis,cis-muconic semialdehyde + NAD+ + H2O <=> 2-Hydroxy-5-methyl-cis,cis-muconate + NADH + H+ (R05353, EC 1.2.1.85). Catalysed by aminomuconate-semialdehyde/2-hydroxymuconate-6-semialdehyde dehydrogenase: B1NLA3E_08450, B1NLA3E_09290.
10. 2-Hydroxy-5-methyl-cis,cis-muconate <=> 2-Oxo-5-methyl-cis-muconate (R05389, EC 5.3.2.6). Catalysed by 4-oxalocrotonate tautomerase: B1NLA3E_08445, B1NLA3E_09305, B1NLA3E_13495, B1NLA3E_13560, B1NLA3E_14310, B1NLA3E_21730.
11. 2-Oxo-5-methyl-cis-muconate <=> 2-Hydroxy-cis-hex-2,4-dienoate. 2-Oxo-5-methyl-cis-muconate <=> 2-Hydroxy-cis-hex-2,4-dienoate + CO2 (R05374, EC 4.1.1.77). Catalysed by 2-oxo-3-hexenedioate decarboxylase: B1NLA3E_08440, B1NLA3E_09300.
Alternative to steps 9-11: 2-Hydroxy-5-methyl-cis,cis-muconic semialdehyde <=> 2-Hydroxy-cis-hex-2,4-dienoate. 2-Hydroxy-5-methyl-cis,cis-muconic semialdehyde + H2O <=> Formate + 2-Hydroxy-cis-hex-2,4-dienoate (R05865, EC 3.7.1.9). Catalysed by 2-hydroxymuconate-semialdehyde hydrolase: B1NLA3E_01490, B1NLA3E_14010.
12. 2-Hydroxy-cis-hex-2,4-dienoate <=> 4-Hydroxy-2-oxohexanoic acid. Reaction R05864. No gene is listed for this step.
13. 4-Hydroxy-2-oxohexanoic acid <=> Pyruvate + Propanal. Reaction R05298. No gene is listed for this step.
14. Propanal <=> Propanoyl-CoA. Propanal + NAD+ + CoA <=> Propanoyl-CoA + NADH + H+ (R09097, EC 1.2.1.87). Catalysed by acetaldehyde/propanal dehydrogenase: B1NLA3E_08430, B1NLA3E_09190, B1NLA3E_13975.

## Reaction sequence 2
1. beta-D-Glucose 6-phosphate <=> D-Glucono-1,5-lactone 6-phosphate. beta-D-Glucose 6-phosphate + NADP+ <=> D-Glucono-1,5-lactone 6-phosphate + NADPH + H+ (R02736, EC 1.1.1.363, 1.1.1.49). Catalysed by glucose-6-phosphate 1-dehydrogenase: B1NLA3E_15300. Alternatively: beta-D-Glucose 6-phosphate + NAD+ <=> D-Glucono-1,5-lactone 6-phosphate + NADH + H+ (R10907, EC 1.1.1.363). Catalysed by glucose-6-phosphate 1-dehydrogenase: B1NLA3E_15300.
2. D-Glucono-1,5-lactone 6-phosphate <=> 6-Phospho-D-gluconate. D-Glucono-1,5-lactone 6-phosphate + H2O <=> 6-Phospho-D-gluconate (R02035, EC 3.1.1.31). Catalysed by 6-phosphogluconolactonase: B1NLA3E_19005.
3. 6-Phospho-D-gluconate <=> D-Ribulose 5-phosphate. 6-Phospho-D-gluconate + NADP+ <=> D-Ribulose 5-phosphate + CO2 + NADPH + H+ (R01528, EC 1.1.1.44). Catalysed by 6-phosphogluconate dehydrogenase: B1NLA3E_03040, B1NLA3E_15305. Alternatively: 6-Phospho-D-gluconate + NAD+ <=> D-Ribulose 5-phosphate + CO2 + NADH + H+ (R10221, EC 1.1.1.343). Catalysed by 6-phosphogluconate dehydrogenase: B1NLA3E_03040, B1NLA3E_15305.
4. D-Ribulose 5-phosphate <=> D-Xylulose 5-phosphate (R01529, EC 5.1.3.1). Catalysed by ribulose-phosphate 3-epimerase: B1NLA3E_06355, B1NLA3E_18425.
5. From the product of step 3: D-Ribulose 5-phosphate <=> D-Ribose 5-phosphate. D-Ribose 5-phosphate <=> D-Ribulose 5-phosphate (R01056, EC 5.3.1.6). Catalysed by ribose 5-phosphate isomerase B: B1NLA3E_21510.
6. D-Ribose 5-phosphate + D-Xylulose 5-phosphate <=> Sedoheptulose 7-phosphate + D-Glyceraldehyde 3-phosphate. Sedoheptulose 7-phosphate + D-Glyceraldehyde 3-phosphate <=> D-Ribose 5-phosphate + D-Xylulose 5-phosphate (R01641, EC 2.2.1.1). Catalysed by transketolase: B1NLA3E_01380, B1NLA3E_01385, B1NLA3E_01410, B1NLA3E_06955, B1NLA3E_07265, B1NLA3E_07270, B1NLA3E_18410, B1NLA3E_21020, B1NLA3E_21025.
7. Sedoheptulose 7-phosphate + D-Glyceraldehyde 3-phosphate <=> D-Erythrose 4-phosphate + D-Fructose 6-phosphate (R08575, EC 2.2.1.2). Catalysed by transaldolase: B1NLA3E_21605.
8. D-Erythrose 4-phosphate + D-Xylulose 5-phosphate <=> D-Fructose 6-phosphate + D-Glyceraldehyde 3-phosphate. D-Fructose 6-phosphate + D-Glyceraldehyde 3-phosphate <=> D-Erythrose 4-phosphate + D-Xylulose 5-phosphate (R01067, EC 2.2.1.1). Catalysed by transketolase: B1NLA3E_01380, B1NLA3E_01385, B1NLA3E_01410, B1NLA3E_06955, B1NLA3E_07265, B1NLA3E_07270, B1NLA3E_18410, B1NLA3E_21020, B1NLA3E_21025.
9. D-Fructose 6-phosphate <=> alpha-D-Glucose 6-phosphate. alpha-D-Glucose 6-phosphate <=> D-Fructose 6-phosphate (R13199, EC 5.3.1.9). Catalysed by glucose-6-phosphate isomerase: pgi (B1NLA3E_18500).
10. alpha-D-Glucose 6-phosphate <=> beta-D-Glucose 6-phosphate (R02739, EC 5.3.1.9). Catalysed by glucose-6-phosphate isomerase: pgi.

## Reaction sequence 3
1. D-Galacturonate <=> D-Tagaturonate (R01983, EC 5.3.1.12). Catalysed by glucuronate isomerase: B1NLA3E_20985.
2. D-Tagaturonate <=> D-Altronate. D-Altronate + NAD+ <=> D-Tagaturonate + NADH + H+ (R02555, EC 1.1.1.58). Catalysed by tagaturonate reductase: B1NLA3E_20995.
3. D-Altronate <=> 2-Dehydro-3-deoxy-D-gluconate. D-Altronate <=> 2-Dehydro-3-deoxy-D-gluconate + H2O (R01540, EC 4.2.1.7). Catalysed by altronate hydrolase: B1NLA3E_21000.
4. 2-Dehydro-3-deoxy-D-gluconate <=> 2-Dehydro-3-deoxy-6-phospho-D-gluconate. ATP + 2-Dehydro-3-deoxy-D-gluconate <=> ADP + 2-Dehydro-3-deoxy-6-phospho-D-gluconate (R01541, EC 2.7.1.45). Catalysed by 2-dehydro-3-deoxygluconokinase: B1NLA3E_20430, B1NLA3E_21010.
5. 2-Dehydro-3-deoxy-6-phospho-D-gluconate <=> Pyruvate + D-Glyceraldehyde 3-phosphate. 2-Dehydro-3-deoxy-6-phospho-D-gluconate <=> D-Glyceraldehyde 3-phosphate + Pyruvate (R05605, EC 4.1.2.14). Catalysed by 2-dehydro-3-deoxyphosphogluconate aldolase / (4S)-4-hydroxy-2-oxoglutarate aldolase: B1NLA3E_20440, B1NLA3E_21005.

## Reaction sequence 4
1. Sulfate <=> Adenylyl sulfate. ATP + Sulfate <=> Diphosphate + Adenylyl sulfate (R00529, EC 2.7.7.4). Catalysed by sulfate adenylyltransferase: sat (B1NLA3E_03520), sat (B1NLA3E_07915).
2. Adenylyl sulfate <=> 3'-Phosphoadenylyl sulfate. ATP + Adenylyl sulfate <=> ADP + 3'-Phosphoadenylyl sulfate (R00509, EC 2.7.1.25). Catalysed by adenylylsulfate kinase: B1NLA3E_03525, B1NLA3E_07920.
3. 3'-Phosphoadenylyl sulfate <=> Sulfite. Thioredoxin + 3'-Phosphoadenylyl sulfate <=> Thioredoxin disulfide + Sulfite + Adenosine 3',5'-bisphosphate (R02021, EC 1.8.4.8). Catalysed by phosphoadenosine phosphosulfate reductase: B1NLA3E_03515, B1NLA3E_07905.
4. Sulfite <=> Hydrogen sulfide. Hydrogen sulfide + 3 NADP+ + 3 H2O <=> Sulfite + 3 NADPH + 3 H+ (R00858, EC 1.8.1.2). Catalysed by sulfite reductase (NADPH) flavoprotein alpha-component: B1NLA3E_07125, B1NLA3E_08545; sulfite reductase (NADPH) hemoprotein beta-component: B1NLA3E_08550.

## Reaction sequence 5
1. Nitrate <=> Nitrite. Nitrite + Acceptor + H2O <=> Nitrate + Reduced acceptor (R00798, EC 1.7.99.-). Catalysed by assimilatory nitrate reductase catalytic subunit: B1NLA3E_03570, B1NLA3E_13260.
2. Nitrite <=> Ammonia. Ammonia + 2 H2O + 6 Oxidized ferredoxin <=> Nitrite + 6 Reduced ferredoxin + 6 H+ (R00790, EC 1.7.7.1). Catalysed by ferredoxin-nitrite reductase: B1NLA3E_07925. Alternatively: Ammonia + 3 NAD+ + 2 H2O <=> Nitrite + 3 NADH + 3 H+ (R00787, EC 1.7.1.4). Catalysed by nitrite reductase [NAD(P)H] small subunit: B1NLA3E_10265, B1NLA3E_13280; nitrite reductase [NAD(P)H] large subunit: B1NLA3E_10260, B1NLA3E_13265, B1NLA3E_13275. Alternatively: Ammonia + 3 NADP+ + 2 H2O <=> Nitrite + 3 NADPH + 3 H+ (R00789, EC 1.7.1.4). Catalysed by nitrite reductase [NAD(P)H] small subunit: B1NLA3E_10265, B1NLA3E_13280; nitrite reductase [NAD(P)H] large subunit: B1NLA3E_10260, B1NLA3E_13265, B1NLA3E_13275.

## Reaction sequence 6
1. Acetyl-CoA <=> Acetyl phosphate. Acetyl-CoA + Orthophosphate <=> CoA + Acetyl phosphate (R00230, EC 2.3.1.8). Catalysed by phosphate acetyltransferase: eutD (B1NLA3E_21760).
2. Acetyl phosphate <=> Acetate. ATP + Acetate <=> ADP + Acetyl phosphate (R00315, EC 2.7.2.1). Catalysed by acetate kinase: B1NLA3E_17280.

## Reaction sequence 7
1. Phosphoenolpyruvate + CO2 <=> Oxaloacetate. Orthophosphate + Oxaloacetate <=> H2O + Phosphoenolpyruvate + CO2 (R00345, EC 4.1.1.31). Catalysed by phosphoenolpyruvate carboxylase: B1NLA3E_08230.
2. Oxaloacetate <=> (S)-Malate. (S)-Malate + NAD+ <=> Oxaloacetate + NADH + H+ (R00342, EC 1.1.1.37). Catalysed by malate dehydrogenase: B1NLA3E_17145.

## Reaction sequence 8 (genes listed for only part of it)
1. Acetyl-CoA <=> Pyruvate. 2 Reduced ferredoxin + Acetyl-CoA + CO2 + 2 H+ <=> 2 Oxidized ferredoxin + Pyruvate + CoA (R01196, EC 1.2.7.1, 1.2.7.11). Catalysed by pyruvate ferredoxin oxidoreductase alpha subunit: B1NLA3E_05260; pyruvate ferredoxin oxidoreductase gamma subunit: B1NLA3E_05255; 2-oxoglutarate/2-oxoacid ferredoxin oxidoreductase subunit alpha: B1NLA3E_06820; 2-oxoglutarate/2-oxoacid ferredoxin oxidoreductase subunit beta: B1NLA3E_06825.
2. Pyruvate <=> Phosphoenolpyruvate. ATP + Pyruvate + Orthophosphate <=> AMP + Phosphoenolpyruvate + Diphosphate (R00206, EC 2.7.9.1). Catalysed by pyruvate, orthophosphate dikinase: B1NLA3E_12390.
3. Phosphoenolpyruvate <=> Oxaloacetate. Reaction R00345 (B1NLA3E_08230), as in step 1 of reaction sequence 7.
Alternative to steps 2-3: Pyruvate <=> Oxaloacetate. ATP + Pyruvate + HCO3- <=> ADP + Orthophosphate + Oxaloacetate (R00344, EC 6.4.1.1). Catalysed by pyruvate carboxylase: B1NLA3E_05865.
4. Oxaloacetate <=> (S)-Malate. Reaction R00342 (B1NLA3E_17145), as in step 2 of reaction sequence 7.
5. (S)-Malate <=> Fumarate. (S)-Malate <=> Fumarate + H2O (R01082, EC 4.2.1.2). Catalysed by fumarate hydratase, class I: B1NLA3E_02360; fumarate hydratase subunit alpha: B1NLA3E_20295; fumarate hydratase subunit beta: B1NLA3E_20290.
6. Fumarate <=> Succinate. Quinone + Succinate <=> Hydroquinone + Fumarate (R02164, EC 1.3.5.1). Catalysed by succinate dehydrogenase flavoprotein subunit: sdhA (B1NLA3E_16940), sdhA (B1NLA3E_20380); succinate dehydrogenase iron-sulfur subunit: sdhB (B1NLA3E_16935), B1NLA3E_20280, sdhB (B1NLA3E_20375); succinate dehydrogenase cytochrome b subunit: B1NLA3E_16945, B1NLA3E_20385.
7. Succinate <=> Succinyl-CoA. ATP + Succinate + CoA <=> ADP + Orthophosphate + Succinyl-CoA (R00405, EC 6.2.1.5). Catalysed by succinyl-CoA synthetase alpha subunit: B1NLA3E_06525; succinyl-CoA synthetase beta subunit: sucC (B1NLA3E_06520).
8. Succinyl-CoA <=> 2-Oxoglutarate. 2 Reduced ferredoxin + Succinyl-CoA + CO2 + 2 H+ <=> 2 Oxidized ferredoxin + 2-Oxoglutarate + CoA (R01197, EC 1.2.7.11, 1.2.7.3). Catalysed by 2-oxoglutarate/2-oxoacid ferredoxin oxidoreductase subunit alpha: B1NLA3E_06820; 2-oxoglutarate/2-oxoacid ferredoxin oxidoreductase subunit beta: B1NLA3E_06825.
9. 2-Oxoglutarate <=> Isocitrate. Isocitrate + NADP+ <=> 2-Oxoglutarate + CO2 + NADPH + H+ (R00267, EC 1.1.1.42). Catalysed by isocitrate dehydrogenase: B1NLA3E_17150.
10. Isocitrate <=> cis-Aconitate. Isocitrate <=> cis-Aconitate + H2O (R01900, EC 4.2.1.3). Catalysed by aconitate hydratase A / 2-methylisocitrate dehydratase: B1NLA3E_10615.
11. cis-Aconitate <=> Citrate. Citrate <=> cis-Aconitate + H2O (R01325, EC 4.2.1.3). Catalysed by aconitate hydratase A / 2-methylisocitrate dehydratase: B1NLA3E_10615.
12. Citrate <=> (3S)-Citryl-CoA. Reaction R01322. No gene is listed for this step.
13. (3S)-Citryl-CoA <=> Oxaloacetate + Acetyl-CoA. Reaction R00354. No gene is listed for this step.

## Reaction sequence 9 (genes listed for only part of it)
1. CO2 + D-Ribulose 1,5-bisphosphate <=> 3-Phospho-D-glycerate. Reaction R00024. No gene is listed for this step.
2. 3-Phospho-D-glycerate <=> 3-Phospho-D-glyceroyl phosphate. ATP + 3-Phospho-D-glycerate <=> ADP + 3-Phospho-D-glyceroyl phosphate (R01512, EC 2.7.2.3). Catalysed by phosphoglycerate kinase: pgk (B1NLA3E_19270).
3. 3-Phospho-D-glyceroyl phosphate <=> D-Glyceraldehyde 3-phosphate. D-Glyceraldehyde 3-phosphate + Orthophosphate + NAD+ <=> 3-Phospho-D-glyceroyl phosphate + NADH + H+ (R01061, EC 1.2.1.12, 1.2.1.59). Catalysed by glyceraldehyde 3-phosphate dehydrogenase (phosphorylating): B1NLA3E_19275; glyceraldehyde-3-phosphate dehydrogenase (NAD(P)+) (phosphorylating): B1NLA3E_17110. Alternatively: D-Glyceraldehyde 3-phosphate + Orthophosphate + NADP+ <=> 3-Phospho-D-glyceroyl phosphate + NADPH + H+ (R01063, EC 1.2.1.59). Catalysed by glyceraldehyde-3-phosphate dehydrogenase (NAD(P)+) (phosphorylating): B1NLA3E_17110.
4. D-Glyceraldehyde 3-phosphate <=> Glycerone phosphate (R01015, EC 5.3.1.1). Catalysed by triosephosphate isomerase (TIM): tpiA (B1NLA3E_19265).
5. D-Glyceraldehyde 3-phosphate + Glycerone phosphate <=> D-Fructose 1,6-bisphosphate. D-Fructose 1,6-bisphosphate <=> Glycerone phosphate + D-Glyceraldehyde 3-phosphate (R01068, EC 4.1.2.13). Catalysed by fructose-bisphosphate aldolase, class II: B1NLA3E_21405, B1NLA3E_21610.
6. D-Fructose 1,6-bisphosphate <=> D-Fructose 6-phosphate. D-Fructose 1,6-bisphosphate + H2O <=> D-Fructose 6-phosphate + Orthophosphate (R00762, EC 3.1.3.11). Catalysed by fructose-1,6-bisphosphatase II: glpX (B1NLA3E_21595).
7. D-Fructose 6-phosphate + D-Glyceraldehyde 3-phosphate <=> D-Erythrose 4-phosphate + D-Xylulose 5-phosphate. Reaction R01067 (B1NLA3E_01380, B1NLA3E_01385, B1NLA3E_01410, B1NLA3E_06955, B1NLA3E_07265, B1NLA3E_07270, B1NLA3E_18410, B1NLA3E_21020, B1NLA3E_21025), as in step 8 of reaction sequence 2.
8. D-Erythrose 4-phosphate + Glycerone phosphate <=> Sedoheptulose 1,7-bisphosphate. Sedoheptulose 1,7-bisphosphate <=> Glycerone phosphate + D-Erythrose 4-phosphate (R01829, EC 4.1.2.13). Catalysed by fructose-bisphosphate aldolase, class II: B1NLA3E_21405, B1NLA3E_21610.
9. From the product of step 7: D-Erythrose 4-phosphate + D-Fructose 6-phosphate <=> Sedoheptulose 7-phosphate + D-Glyceraldehyde 3-phosphate. Reaction R08575 (B1NLA3E_21605), as in step 7 of reaction sequence 2.
10. From the product of step 8: Sedoheptulose 1,7-bisphosphate <=> Sedoheptulose 7-phosphate. Reaction R01845. No gene is listed for this step.
11. Sedoheptulose 7-phosphate + D-Glyceraldehyde 3-phosphate <=> D-Ribose 5-phosphate + D-Xylulose 5-phosphate. Reaction R01641 (B1NLA3E_01380, B1NLA3E_01385, B1NLA3E_01410, B1NLA3E_06955, B1NLA3E_07265, B1NLA3E_07270, B1NLA3E_18410, B1NLA3E_21020, B1NLA3E_21025), as in step 6 of reaction sequence 2.
12. D-Ribose 5-phosphate <=> D-Ribulose 5-phosphate. Reaction R01056 (B1NLA3E_21510), as in step 5 of reaction sequence 2.
13. From the product of step 11: D-Xylulose 5-phosphate <=> D-Ribulose 5-phosphate. Reaction R01529 (B1NLA3E_06355, B1NLA3E_18425), as in step 4 of reaction sequence 2.
14. D-Ribulose 5-phosphate <=> D-Ribulose 1,5-bisphosphate. Reaction R01523. No gene is listed for this step.

## Reaction sequence 10 (genes listed for only part of it)
1. Oxaloacetate + Propanoyl-CoA <=> 2-Methylcitrate. 2-Methylcitrate + CoA <=> Propanoyl-CoA + Oxaloacetate + H2O (R00931, EC 2.3.3.5). Catalysed by 2-methylcitrate synthase: B1NLA3E_17155.
2. 2-Methylcitrate <=> 2-Methyl-trans-aconitate. Reaction R11263. No gene is listed for this step.
3. 2-Methyl-trans-aconitate <=> (Z)-But-2-ene-1,2,3-tricarboxylate. Reaction R11264. No gene is listed for this step.
4. (Z)-But-2-ene-1,2,3-tricarboxylate <=> (2S,3R)-3-Hydroxybutane-1,2,3-tricarboxylate. (2S,3R)-3-Hydroxybutane-1,2,3-tricarboxylate <=> (Z)-But-2-ene-1,2,3-tricarboxylate + H2O (R04425, EC 4.2.1.99). Catalysed by aconitate hydratase A / 2-methylisocitrate dehydratase: B1NLA3E_10615.
5. (2S,3R)-3-Hydroxybutane-1,2,3-tricarboxylate <=> Succinate. (2S,3R)-3-Hydroxybutane-1,2,3-tricarboxylate <=> Pyruvate + Succinate (R00409, EC 4.1.3.30). Catalysed by isocitrate/methylisocitrate lyase: B1NLA3E_01645.
6. Succinate <=> Fumarate. Reaction R02164 (sdhA, sdhB, B1NLA3E_20280, B1NLA3E_16945, B1NLA3E_20385), as in step 6 of reaction sequence 8.
7. Fumarate <=> (S)-Malate. Reaction R01082 (B1NLA3E_02360, B1NLA3E_20295, B1NLA3E_20290), as in step 5 of reaction sequence 8.
8. (S)-Malate <=> Oxaloacetate. Reaction R00342 (B1NLA3E_17145), as in step 2 of reaction sequence 7. Alternatively: (S)-Malate + Quinone <=> Oxaloacetate + Hydroquinone (R00361, EC 1.1.5.4). Catalysed by malate dehydrogenase (quinone): B1NLA3E_22015.

## Further reactions
Acetyl-CoA <=> Malonyl-CoA. ATP + Acetyl-CoA + HCO3- <=> ADP + Orthophosphate + Malonyl-CoA (R00742, EC 6.4.1.2). Catalysed by acetyl-CoA carboxylase, biotin carboxylase subunit: B1NLA3E_07730, B1NLA3E_15470; acetyl-CoA carboxylase carboxyl transferase subunit alpha: B1NLA3E_17185; acetyl-CoA carboxylase carboxyl transferase subunit beta: B1NLA3E_17190; acetyl-CoA carboxylase biotin carboxyl carrier protein: B1NLA3E_07735, B1NLA3E_15475.
Propenoyl-CoA <=> Propanoyl-CoA. Propanoyl-CoA + NADP+ <=> Propenoyl-CoA + NADPH + H+ (R00919, EC 1.3.1.-). Catalysed by acrylyl-CoA reductase (NADPH): B1NLA3E_08045.
Propanoyl-CoA <=> (S)-Methylmalonyl-CoA. ATP + Propanoyl-CoA + HCO3- <=> ADP + Orthophosphate + (S)-Methylmalonyl-CoA (R01859, EC 6.4.1.3). Catalysed by propionyl-CoA carboxylase beta subunit: B1NLA3E_15320.
(S)-Methylmalonyl-CoA <=> (R)-Methylmalonyl-CoA. (R)-Methylmalonyl-CoA <=> (S)-Methylmalonyl-CoA (R02765, EC 5.1.99.1). Catalysed by methylmalonyl-CoA/ethylmalonyl-CoA epimerase: B1NLA3E_15325.
(R)-Methylmalonyl-CoA <=> Succinyl-CoA (R00833, EC 5.4.99.2). Catalysed by methylmalonyl-CoA mutase: B1NLA3E_15350, B1NLA3E_15355.
Crotonoyl-CoA <=> (S)-3-Hydroxybutanoyl-CoA. (S)-3-Hydroxybutanoyl-CoA <=> Crotonoyl-CoA + H2O (R03026, EC 4.2.1.17). Catalysed by enoyl-CoA hydratase: B1NLA3E_16985.
(S)-3-Hydroxybutanoyl-CoA <=> Acetoacetyl-CoA. (S)-3-Hydroxybutanoyl-CoA + NAD+ <=> Acetoacetyl-CoA + NADH + H+ (R01975, EC 1.1.1.35). Catalysed by 3-hydroxyacyl-CoA dehydrogenase: B1NLA3E_18820.
Acetoacetyl-CoA <=> Acetyl-CoA. 2 Acetyl-CoA <=> CoA + Acetoacetyl-CoA (R00238, EC 2.3.1.16, 2.3.1.9). Catalysed by acetyl-CoA C-acetyltransferase: B1NLA3E_20505, B1NLA3E_21665; acetyl-CoA acyltransferase: B1NLA3E_18815.
Acetoacetyl-CoA <=> (R)-3-Hydroxybutanoyl-CoA. (R)-3-Hydroxybutanoyl-CoA + NADP+ <=> Acetoacetyl-CoA + NADPH + H+ (R01977, EC 1.1.1.36). Catalysed by acetoacetyl-CoA reductase: fabG (B1NLA3E_10795).
(R)-3-Hydroxybutanoyl-CoA <=> Crotonoyl-CoA. (R)-3-Hydroxybutanoyl-CoA <=> Crotonoyl-CoA + H2O (R03027, EC 4.2.1.55). Catalysed by 3-hydroxybutyryl-CoA dehydratase: B1NLA3E_10780.
(2S)-Ethylmalonyl-CoA <=> (2R)-Ethylmalonyl-CoA (R09979, EC 5.1.99.1). Catalysed by methylmalonyl-CoA/ethylmalonyl-CoA epimerase: B1NLA3E_15325.
Oxaloacetate + Acetyl-CoA <=> Citrate. Citrate + CoA <=> Acetyl-CoA + H2O + Oxaloacetate (R00351, EC 2.3.3.5). Catalysed by 2-methylcitrate synthase: B1NLA3E_17155.
Isocitrate <=> Oxalosuccinate. Isocitrate + NADP+ <=> Oxalosuccinate + NADPH + H+ (R01899, EC 1.1.1.42). Catalysed by isocitrate dehydrogenase: B1NLA3E_17150.
Oxalosuccinate <=> 2-Oxoglutarate. Oxalosuccinate <=> 2-Oxoglutarate + CO2 (R00268, EC 1.1.1.42). Catalysed by isocitrate dehydrogenase: B1NLA3E_17150.
2-Oxoglutarate <=> L-Glutamate. L-Glutamate + NADP+ + H2O <=> 2-Oxoglutarate + Ammonia + NADPH + H+ (R00248, EC 1.4.1.13). Catalysed by glutamate synthase (NADPH) large chain: B1NLA3E_03410, B1NLA3E_08295; glutamate synthase (NADPH) small chain: gltD (B1NLA3E_08300).
5-Oxopentanoate <=> Glutarate. 5-Oxopentanoate + NAD+ + H2O <=> Glutarate + NADH + H+ (R02401, EC 1.2.1.20). Catalysed by succinate-semialdehyde dehydrogenase / glutarate-semialdehyde dehydrogenase: B1NLA3E_08580, B1NLA3E_08625, B1NLA3E_19000.
Glycine <=> L-Serine. 5,10-Methylenetetrahydrofolate + Glycine + H2O <=> Tetrahydrofolate + L-Serine (R00945, EC 2.1.2.1). Catalysed by glycine hydroxymethyltransferase: glyA (B1NLA3E_21500).
Hydroxypyruvate <=> D-Glycerate. D-Glycerate + NAD+ <=> Hydroxypyruvate + NADH + H+ (R01388, EC 1.1.1.26). Catalysed by glyoxylate reductase: B1NLA3E_18670.
D-Glycerate <=> 2-Phospho-D-glycerate. D-Glycerate + ATP <=> 2-Phospho-D-glycerate + ADP (R08572, EC 2.7.1.165). Catalysed by glycerate 2-kinase: B1NLA3E_02515.
2-Phospho-D-glycerate <=> Phosphoenolpyruvate. 2-Phospho-D-glycerate <=> Phosphoenolpyruvate + H2O (R00658, EC 4.2.1.11). Catalysed by enolase 1/2/3: eno (B1NLA3E_19255).
4-Methylbenzyl alcohol <=> p-Tolualdehyde. 4-Methylbenzyl alcohol + NAD+ <=> p-Tolualdehyde + NADH + H+ (R05282, EC 1.1.1.90). Catalysed by aryl-alcohol dehydrogenase: B1NLA3E_14025.
2-Methylbenzyl alcohol <=> 2-Methylbenzaldehyde. 2-Methylbenzyl alcohol + NAD+ <=> 2-Methylbenzaldehyde + NADH + H+ (R05348, EC 1.1.1.90). Catalysed by aryl-alcohol dehydrogenase: B1NLA3E_14025.
3-Methylbenzyl alcohol <=> 3-Methylbenzaldehyde. 3-Methylbenzyl alcohol + NAD+ <=> 3-Methylbenzaldehyde + NADH + H+ (R05347, EC 1.1.1.90). Catalysed by aryl-alcohol dehydrogenase: B1NLA3E_14025.
2-(1,2-Epoxy-1,2-dihydrophenyl)acetyl-CoA <=> 2-Oxepin-2(3H)-ylideneacetyl-CoA (R09837, EC 5.3.3.18). Catalysed by 2-(1,2-epoxy-1,2-dihydrophenyl)acetyl-CoA isomerase: B1NLA3E_10325.
3-Oxo-5,6-dehydrosuberyl-CoA <=> 5-Carboxy-2-pentenoyl-CoA. 3-Oxo-5,6-dehydrosuberyl-CoA + CoA <=> 5-Carboxy-2-pentenoyl-CoA + Acetyl-CoA (R09839, EC 2.3.1.223). Catalysed by 2-(1,2-epoxy-1,2-dihydrophenyl)acetyl-CoA isomerase: B1NLA3E_10325.
(3S)-3-Hydroxyadipyl-CoA <=> 3-Oxoadipyl-CoA. (3S)-3-Hydroxyadipyl-CoA + NAD+ <=> 3-Oxoadipyl-CoA + NADH + H+ (R06941, EC 1.1.1.157). Catalysed by 3-hydroxybutyryl-CoA dehydrogenase: B1NLA3E_21660.
3-Oxoadipyl-CoA <=> Succinyl-CoA. Succinyl-CoA + Acetyl-CoA <=> CoA + 3-Oxoadipyl-CoA (R00829, EC 2.3.1.16). Catalysed by acetyl-CoA acyltransferase: B1NLA3E_18815.
Acetate <=> Acetyl-CoA. ATP + Acetate + CoA <=> AMP + Diphosphate + Acetyl-CoA (R00235, EC 6.2.1.1). Catalysed by acetyl-CoA synthetase: B1NLA3E_03080, B1NLA3E_17330, B1NLA3E_17410.
Formate + Tetrahydrofolate <=> 10-Formyltetrahydrofolate. Tetrahydrofolate + Formate + ATP <=> ADP + Orthophosphate + 10-Formyltetrahydrofolate (R00943, EC 6.3.4.3). Catalysed by formate--tetrahydrofolate ligase: B1NLA3E_14375.
10-Formyltetrahydrofolate <=> 5,10-Methenyltetrahydrofolate. 5,10-Methenyltetrahydrofolate + H2O <=> 10-Formyltetrahydrofolate + H+ (R01655, EC 3.5.4.9). Catalysed by methylenetetrahydrofolate dehydrogenase (NADP+) / methenyltetrahydrofolate cyclohydrolase: B1NLA3E_15455.
5,10-Methenyltetrahydrofolate <=> 5,10-Methylenetetrahydrofolate. 5,10-Methylenetetrahydrofolate + NADP+ <=> 5,10-Methenyltetrahydrofolate + NADPH (R01220, EC 1.5.1.5). Catalysed by methylenetetrahydrofolate dehydrogenase (NADP+) / methenyltetrahydrofolate cyclohydrolase: B1NLA3E_15455.
5,10-Methylenetetrahydrofolate <=> 5-Methyltetrahydrofolate. 5-Methyltetrahydrofolate + NAD+ <=> 5,10-Methylenetetrahydrofolate + NADH + H+ (R07168, EC 1.5.1.54). Catalysed by methionine synthase / methylenetetrahydrofolate reductase (NADH): B1NLA3E_12935.
Phosphoenolpyruvate <=> (2R)-O-Phospho-3-sulfolactate. (2R)-O-Phospho-3-sulfolactate <=> Sulfite + Phosphoenolpyruvate (R07476, EC 4.4.1.19). Catalysed by phosphosulfolactate synthase: B1NLA3E_03505.
(2R)-3-Sulfolactate <=> 3-Sulfopyruvate. (2R)-3-Sulfolactate + NAD+ <=> 3-Sulfopyruvate + NADH + H+ (R07136, EC 1.1.1.37). Catalysed by malate dehydrogenase: B1NLA3E_17145.
D-Glyceraldehyde <=> D-Glycerate. D-Glyceraldehyde + H2O + Oxidized ferredoxin <=> D-Glycerate + H+ + Reduced ferredoxin (R08571, EC 1.2.7.5). Catalysed by aldehyde:ferredoxin oxidoreductase: B1NLA3E_11420, B1NLA3E_18985.
L-Aspartate <=> 4-Phospho-L-aspartate. ATP + L-Aspartate <=> ADP + 4-Phospho-L-aspartate (R00480, EC 2.7.2.4). Catalysed by aspartate kinase: B1NLA3E_06705, B1NLA3E_10285, B1NLA3E_16955.
4-Phospho-L-aspartate <=> L-Aspartate 4-semialdehyde. L-Aspartate 4-semialdehyde + Orthophosphate + NADP+ <=> 4-Phospho-L-aspartate + NADPH + H+ (R02291, EC 1.2.1.11). Catalysed by aspartate-semialdehyde dehydrogenase: B1NLA3E_06700.
p-Cumate <=> cis-2,3-Dihydroxy-2,3-dihydro-p-cumate. p-Cumate + Oxygen + NADH + H+ <=> cis-2,3-Dihydroxy-2,3-dihydro-p-cumate + NAD+ (R05247, EC 1.14.12.25). Catalysed by p-cumate 2,3-dioxygenase subunit alpha: B1NLA3E_13995; p-cumate 2,3-dioxygenase subunit beta: B1NLA3E_13990.
cis-2,3-Dihydroxy-2,3-dihydro-p-cumate <=> 2,3-Dihydroxy-p-cumate. cis-2,3-Dihydroxy-2,3-dihydro-p-cumate + NAD+ <=> 2,3-Dihydroxy-p-cumate + NADH + H+ (R05240, EC 1.3.1.58). Catalysed by 2,3-dihydroxy-2,3-dihydro-p-cumate dehydrogenase: B1NLA3E_14005.
2,3-Dihydroxy-p-cumate <=> 2-Hydroxy-3-carboxy-6-oxo-7-methylocta-2,4-dienoate. 2,3-Dihydroxy-p-cumate + Oxygen <=> 2-Hydroxy-3-carboxy-6-oxo-7-methylocta-2,4-dienoate (R05248, EC 1.13.11.-). Catalysed by 2,3-dihydroxy-p-cumate/2,3-dihydroxybenzoate 3,4-dioxygenase: B1NLA3E_13985.
Ascorbate <=> L-Ascorbate 6-phosphate. Protein N(pi)-phospho-L-histidine + Ascorbate <=> Protein histidine + L-Ascorbate 6-phosphate (R07671, EC 2.7.1.194). Catalysed by ascorbate PTS system EIIB component: B1NLA3E_20125, B1NLA3E_21420; ascorbate PTS system EIIC component: ulaA (B1NLA3E_20120), B1NLA3E_21415.
3-Oxopropanoate <=> Acetyl-CoA. 3-Oxopropanoate + CoA + NAD+ <=> Acetyl-CoA + CO2 + NADH + H+ (R00705, EC 1.2.1.18, 1.2.1.27). Catalysed by malonate-semialdehyde dehydrogenase (acetylating) / methylmalonate-semialdehyde dehydrogenase: B1NLA3E_11155, B1NLA3E_17930.
3-Oxopropanoate <=> Acetyl-CoA. 3-Oxopropanoate + CoA + NADP+ <=> Acetyl-CoA + CO2 + NADPH + H+ (R00706, EC 1.2.1.18). Catalysed by malonate-semialdehyde dehydrogenase (acetylating) / methylmalonate-semialdehyde dehydrogenase: B1NLA3E_11155, B1NLA3E_17930.
D-Fructose 6-phosphate <=> D-Fructose 1,6-bisphosphate. ATP + D-Fructose 6-phosphate <=> ADP + D-Fructose 1,6-bisphosphate (R00756, EC 2.7.1.11). Catalysed by 6-phosphofructokinase 1: B1NLA3E_01405, B1NLA3E_07295, B1NLA3E_17180, B1NLA3E_18415, B1NLA3E_21425.

This pathway is Microbial metabolism in diverse environments - Bacillus sp. 1NLA3E.
KEGG pathway baci01120
Class: Pathway map
